One subsystem of Generic genome-scale metabolic model of Homo sapiens (QuantitativeBiology/ai-hackathon-humangem), a genome-scale metabolic model of Homo sapiens: 19 reactions and 31 genes.

1. Galnac Transferase, Golgi Apparatus, EC 2.4.1.41
   UDP-N-acetyl-D-galactosamine + Protein-Linked Serine Or Threonine Residue (O-Glycosylation Site) => H+ + Tn-antigen + UDP  (Golgi apparatus)
   Genes: GALNT7 or GALNT3 or GALNT12 or GALNT8 or GALNT15 or GALNT5 or GALNT6 or GALNT1 or GALNT2 or GALNT13 or GALNT14 or GALNT10 or GALNT11 or GALNT9 or GALNT4
   Evidence: PMID 10767557, 12417297, 12507512, 12634319, 15147861, 9765313

2. UDP-GlcNAc:betaGal beta-1,3-N-acetylglucosaminyltransferase (Tn-antigen), EC 2.4.1.147
   Tn-antigen + UDP-N-acetylglucosamine => core 3 + H+ + UDP  (Golgi apparatus)
   Genes: B3GNT6

3. core 3 to core 4 conversion, EC 2.4.1.148
   core 3 + UDP-N-acetylglucosamine => core 4 + H+ + UDP  (Golgi apparatus)
   Genes: GCNT3 or B3GNT6

4. Tn-antigen to G00031 conversion, EC 2.4.1.102
   Tn-antigen + UDP-N-acetylglucosamine => G00031 + H+ + UDP  (Golgi apparatus)
   Genes: GCNT3 or GCNT4 or GCNT1

5. beta-1,4-galactosyltransferase (G00031), EC 2.4.1.-
   G00031 + UDP-galactose => G00032 + H+ + UDP  (Golgi apparatus)
   Genes: B4GALT5

6. ST6 N-acetylgalactosaminide alpha-2,6-sialyltransferase (CMP-N-acetylneuraminate), EC 2.4.3.3
   CMP-N-acetylneuraminate + Tn-antigen => CMP + H+ + sialyl-Tn antigen  (Golgi apparatus)
   Genes: ST6GALNAC1

7. N-acetylgalactosaminide beta-1,3-galactosyltransferase (Tn-antigen), EC 2.4.1.122
   Tn-antigen + UDP-galactose => H+ + T-antigen + UDP  (Golgi apparatus)
   Genes: C1GALT1 or C1GALT1C1

8. beta-galactoside alpha-2,3-sialyltransferase (CMP-N-acetylneuraminate), EC 2.4.3.4
   CMP-N-acetylneuraminate + T-antigen => CMP + H+ + sialyl-T antigen  (Golgi apparatus)
   Genes: ST3GAL1 or ST3GAL4 or ST3GAL2

9. ST6 N-acetylgalactosaminide alpha-2,6-sialyltransferase (CMP-N-acetylneuraminate), EC 2.4.3.3
   CMP-N-acetylneuraminate + sialyl-T antigen => CMP + disialyl-T antigen + H+  (Golgi apparatus)
   Genes: ST6GALNAC1

10. T-antigen to core 2 conversion, EC 2.4.1.102
   T-antigen + UDP-N-acetylglucosamine => core 2 + H+ + UDP  (Golgi apparatus)
   Genes: GCNT3 or GCNT4 or GCNT1

11. alpha-1,4-N-acetylglucosaminyltransferase (core 2), EC 2.4.1.-
   core 2 + UDP-N-acetylglucosamine => glcnac-alpha-1,4-core 2 + H+ + UDP  (Golgi apparatus)
   Genes: A4GNT

12. alpha-1,4-N-acetylglucosaminyltransferase (T-antigen), EC 2.4.1.-
   T-antigen + UDP-N-acetylglucosamine => glcnac-alpha-1,4-core 1 + H+ + UDP  (Golgi apparatus)
   Genes: A4GNT

13. Tn-antigen to core 5 conversion
   Tn-antigen + UDP-N-acetyl-D-galactosamine => core 5 + H+ + UDP  (Golgi apparatus)

14. glucosaminyl (N-acetyl) transferase (Tn-antigen), EC 2.4.1.102
   Tn-antigen + UDP-N-acetylglucosamine => core 6 + H+ + UDP  (Golgi apparatus)
   Genes: GCNT1

15. core 6 to F1alpha conversion
   core 6 + UDP-galactose => F1alpha + H+ + UDP  (Golgi apparatus)

16. Tn-antigen to core 7 conversion
   Tn-antigen + UDP-N-acetyl-D-galactosamine => core 7 + H+ + UDP  (Golgi apparatus)

17. Tn-antigen to core 8 conversion
   Tn-antigen + UDP-galactose => core 8 + H+ + UDP  (Golgi apparatus)

18. [protein] to [protein]-L-serine conversion
   [protein] + serine => [protein]-L-serine + H2O  (cytosol)

19. polypeptide N-acetylgalactosaminyltransferase ([protein]-L-serine), EC 2.4.1.41
   [protein]-L-serine + UDP-N-acetyl-D-galactosamine => H+ + Tn-antigen + UDP  (Golgi apparatus)
   Genes: GALNT16 or GALNT7 or GALNT18 or GALNT3 or GALNT12 or GALNT8 or GALNT15 or GALNT5 or GALNT6 or GALNT1 or GALNT2 or GALNT13 or GALNT14 or GALNT10 or GALNTL6 or GALNT11 or GALNT9 or GALNT17 or GALNT4

Genes: GALNT7, GALNT3, GALNT12, GALNT8, GALNT15, GALNT5, GALNT6, GALNT1, GALNT2, GALNT13, GALNT14, GALNT10, GALNT11, GALNT9, GALNT4, ST3GAL1, ST3GAL4, ST3GAL2, ST6GALNAC1, B3GNT6, GCNT3, GCNT4, GCNT1, B4GALT5, GALNT16, GALNT18, GALNTL6, GALNT17, C1GALT1, C1GALT1C1, A4GNT

Subsystem: O-glycan metabolism